One subsystem of HMR_ecModel (SysBioChalmers/EnzymeConstrained_humanModels), a genome-scale metabolic model of an organism or community that the file does not name: 23767 reactions (part 79 of 108).
The model file names no subsystems; reactions are grouped by the subsystem or pathway that their identifiers have in BiGG, VMH, KEGG or MetaCyc, so a group may be only a fragment of its pathway.

reaction | equation | compartment | EC | gene rule | PMID
(No11) | 3.03334e-07 prot_O75795 [extracellular] + pmet_HMR_9573 [cytosol] -> rac-4-hydroxy-4-O-(beta-D-glucuronide)-all-trans-retinyl-acetate [cytosol] + UDP [cytosol] | several | - | - | -
(No12) | 3.03334e-07 prot_O75310 [extracellular] + pmet_HMR_9573 [cytosol] -> rac-4-hydroxy-4-O-(beta-D-glucuronide)-all-trans-retinyl-acetate [cytosol] + UDP [cytosol] | several | - | - | -
(No13) | 3.03334e-07 prot_P35504 [extracellular] + pmet_HMR_9573 [cytosol] -> rac-4-hydroxy-4-O-(beta-D-glucuronide)-all-trans-retinyl-acetate [cytosol] + UDP [cytosol] | several | - | - | -
(No14) | 3.03334e-07 prot_O60656 [extracellular] + pmet_HMR_9573 [cytosol] -> rac-4-hydroxy-4-O-(beta-D-glucuronide)-all-trans-retinyl-acetate [cytosol] + UDP [cytosol] | several | - | - | -
(No15) | 3.03334e-07 prot_P22309 [extracellular] + pmet_HMR_9573 [cytosol] -> rac-4-hydroxy-4-O-(beta-D-glucuronide)-all-trans-retinyl-acetate [cytosol] + UDP [cytosol] | several | - | - | -
(No16) | 3.03334e-07 prot_Q9HAW9 [extracellular] + pmet_HMR_9573 [cytosol] -> rac-4-hydroxy-4-O-(beta-D-glucuronide)-all-trans-retinyl-acetate [cytosol] + UDP [cytosol] | several | - | - | -
(No17) | 3.03334e-07 prot_Q9HAW8 [extracellular] + pmet_HMR_9573 [cytosol] -> rac-4-hydroxy-4-O-(beta-D-glucuronide)-all-trans-retinyl-acetate [cytosol] + UDP [cytosol] | several | - | - | -
(No18) | 3.03334e-07 prot_P35503 [extracellular] + pmet_HMR_9573 [cytosol] -> rac-4-hydroxy-4-O-(beta-D-glucuronide)-all-trans-retinyl-acetate [cytosol] + UDP [cytosol] | several | - | - | -
(No19) | 3.03334e-07 prot_Q9HAW7 [extracellular] + pmet_HMR_9573 [cytosol] -> rac-4-hydroxy-4-O-(beta-D-glucuronide)-all-trans-retinyl-acetate [cytosol] + UDP [cytosol] | several | - | - | -
(No20) | 3.03334e-07 prot_P22310 [extracellular] + pmet_HMR_9573 [cytosol] -> rac-4-hydroxy-4-O-(beta-D-glucuronide)-all-trans-retinyl-acetate [cytosol] + UDP [cytosol] | several | - | - | -
(No1) | 3.03334e-07 prot_P36537 [extracellular] + pmet_HMR_9574 [endoplasmic reticulum] -> rac-4-hydroxy-4-O-(beta-D-glucuronide)-all-trans-retinyl-acetate [endoplasmic reticulum] + UDP [endoplasmic reticulum] | several | - | - | -
(No2) | 3.03334e-07 prot_Q6UWM9 [extracellular] + pmet_HMR_9574 [endoplasmic reticulum] -> rac-4-hydroxy-4-O-(beta-D-glucuronide)-all-trans-retinyl-acetate [endoplasmic reticulum] + UDP [endoplasmic reticulum] | several | - | - | -
(No3) | 3.03334e-07 prot_Q9BY64 [extracellular] + pmet_HMR_9574 [endoplasmic reticulum] -> rac-4-hydroxy-4-O-(beta-D-glucuronide)-all-trans-retinyl-acetate [endoplasmic reticulum] + UDP [endoplasmic reticulum] | several | - | - | -
(No4) | 3.03334e-07 prot_Q6NUS8 [extracellular] + pmet_HMR_9574 [endoplasmic reticulum] -> rac-4-hydroxy-4-O-(beta-D-glucuronide)-all-trans-retinyl-acetate [endoplasmic reticulum] + UDP [endoplasmic reticulum] | several | - | - | -
(No5) | 3.03334e-07 prot_P06133 [extracellular] + pmet_HMR_9574 [endoplasmic reticulum] -> rac-4-hydroxy-4-O-(beta-D-glucuronide)-all-trans-retinyl-acetate [endoplasmic reticulum] + UDP [endoplasmic reticulum] | several | - | - | -
(No6) | 3.03334e-07 prot_P19224 [extracellular] + pmet_HMR_9574 [endoplasmic reticulum] -> rac-4-hydroxy-4-O-(beta-D-glucuronide)-all-trans-retinyl-acetate [endoplasmic reticulum] + UDP [endoplasmic reticulum] | several | - | - | -
(No7) | 3.03334e-07 prot_Q3SY77 [extracellular] + pmet_HMR_9574 [endoplasmic reticulum] -> rac-4-hydroxy-4-O-(beta-D-glucuronide)-all-trans-retinyl-acetate [endoplasmic reticulum] + UDP [endoplasmic reticulum] | several | - | - | -
(No8) | 3.03334e-07 prot_P16662 [extracellular] + pmet_HMR_9574 [endoplasmic reticulum] -> rac-4-hydroxy-4-O-(beta-D-glucuronide)-all-trans-retinyl-acetate [endoplasmic reticulum] + UDP [endoplasmic reticulum] | several | - | - | -
(No9) | 3.03334e-07 prot_Q9Y4X1 [extracellular] + pmet_HMR_9574 [endoplasmic reticulum] -> rac-4-hydroxy-4-O-(beta-D-glucuronide)-all-trans-retinyl-acetate [endoplasmic reticulum] + UDP [endoplasmic reticulum] | several | - | - | -
(No10) | 3.03334e-07 prot_P54855 [extracellular] + pmet_HMR_9574 [endoplasmic reticulum] -> rac-4-hydroxy-4-O-(beta-D-glucuronide)-all-trans-retinyl-acetate [endoplasmic reticulum] + UDP [endoplasmic reticulum] | several | - | - | -
(No11) | 3.03334e-07 prot_O75795 [extracellular] + pmet_HMR_9574 [endoplasmic reticulum] -> rac-4-hydroxy-4-O-(beta-D-glucuronide)-all-trans-retinyl-acetate [endoplasmic reticulum] + UDP [endoplasmic reticulum] | several | - | - | -
(No12) | 3.03334e-07 prot_O75310 [extracellular] + pmet_HMR_9574 [endoplasmic reticulum] -> rac-4-hydroxy-4-O-(beta-D-glucuronide)-all-trans-retinyl-acetate [endoplasmic reticulum] + UDP [endoplasmic reticulum] | several | - | - | -
(No13) | 3.03334e-07 prot_P35504 [extracellular] + pmet_HMR_9574 [endoplasmic reticulum] -> rac-4-hydroxy-4-O-(beta-D-glucuronide)-all-trans-retinyl-acetate [endoplasmic reticulum] + UDP [endoplasmic reticulum] | several | - | - | -
(No14) | 3.03334e-07 prot_O60656 [extracellular] + pmet_HMR_9574 [endoplasmic reticulum] -> rac-4-hydroxy-4-O-(beta-D-glucuronide)-all-trans-retinyl-acetate [endoplasmic reticulum] + UDP [endoplasmic reticulum] | several | - | - | -
(No15) | 3.03334e-07 prot_P22309 [extracellular] + pmet_HMR_9574 [endoplasmic reticulum] -> rac-4-hydroxy-4-O-(beta-D-glucuronide)-all-trans-retinyl-acetate [endoplasmic reticulum] + UDP [endoplasmic reticulum] | several | - | - | -
(No16) | 3.03334e-07 prot_Q9HAW9 [extracellular] + pmet_HMR_9574 [endoplasmic reticulum] -> rac-4-hydroxy-4-O-(beta-D-glucuronide)-all-trans-retinyl-acetate [endoplasmic reticulum] + UDP [endoplasmic reticulum] | several | - | - | -
(No17) | 3.03334e-07 prot_Q9HAW8 [extracellular] + pmet_HMR_9574 [endoplasmic reticulum] -> rac-4-hydroxy-4-O-(beta-D-glucuronide)-all-trans-retinyl-acetate [endoplasmic reticulum] + UDP [endoplasmic reticulum] | several | - | - | -
(No18) | 3.03334e-07 prot_P35503 [extracellular] + pmet_HMR_9574 [endoplasmic reticulum] -> rac-4-hydroxy-4-O-(beta-D-glucuronide)-all-trans-retinyl-acetate [endoplasmic reticulum] + UDP [endoplasmic reticulum] | several | - | - | -
(No19) | 3.03334e-07 prot_Q9HAW7 [extracellular] + pmet_HMR_9574 [endoplasmic reticulum] -> rac-4-hydroxy-4-O-(beta-D-glucuronide)-all-trans-retinyl-acetate [endoplasmic reticulum] + UDP [endoplasmic reticulum] | several | - | - | -
(No20) | 3.03334e-07 prot_P22310 [extracellular] + pmet_HMR_9574 [endoplasmic reticulum] -> rac-4-hydroxy-4-O-(beta-D-glucuronide)-all-trans-retinyl-acetate [endoplasmic reticulum] + UDP [endoplasmic reticulum] | several | - | - | -
(No1) | pmet_HMR_9577 [cytosol] + 2.80584e-05 prot_Q8N5S9 [extracellular] -> ADP [cytosol] + phosphoprotein [cytosol] | several | - | - | -
(No2) | pmet_HMR_9577 [cytosol] + 2.13675e-06 prot_P31323 [extracellular] -> ADP [cytosol] + phosphoprotein [cytosol] | several | - | - | -
(No3) | pmet_HMR_9577 [cytosol] + 0.00106838 prot_Q99558 [extracellular] -> ADP [cytosol] + phosphoprotein [cytosol] | several | - | - | -
(No4) | pmet_HMR_9577 [cytosol] + 0.00106838 prot_P80192 [extracellular] -> ADP [cytosol] + phosphoprotein [cytosol] | several | - | - | -
(No5) | pmet_HMR_9577 [cytosol] + 0.000992063 prot_Q8IVW4 [extracellular] -> ADP [cytosol] + phosphoprotein [cytosol] | several | - | - | -
(No6) | pmet_HMR_9577 [cytosol] + 1.73611 prot_Q96L34 [extracellular] -> ADP [cytosol] + phosphoprotein [cytosol] | several | - | - | -
(No7) | pmet_HMR_9577 [cytosol] + 0.000992063 prot_O76039 [extracellular] -> ADP [cytosol] + phosphoprotein [cytosol] | several | - | - | -
(No8) | pmet_HMR_9577 [cytosol] + 2.80584e-05 prot_Q96NX5 [extracellular] -> ADP [cytosol] + phosphoprotein [cytosol] | several | - | - | -
(No9) | pmet_HMR_9577 [cytosol] + 0.000992063 prot_Q9UQ88 [extracellular] -> ADP [cytosol] + phosphoprotein [cytosol] | several | - | - | -
(No10) | 5.29101e-05 prot_Q9NR20 [extracellular] + pmet_HMR_9577 [cytosol] -> ADP [cytosol] + phosphoprotein [cytosol] | several | - | - | -
(No11) | pmet_HMR_9577 [cytosol] + 1.73611 prot_Q8IVH8 [extracellular] -> ADP [cytosol] + phosphoprotein [cytosol] | several | - | - | -
(No12) | pmet_HMR_9577 [cytosol] + 1.73611 prot_Q9Y4K4 [extracellular] -> ADP [cytosol] + phosphoprotein [cytosol] | several | - | - | -
(No13) | 5.29101e-05 prot_P49759 [extracellular] + pmet_HMR_9577 [cytosol] -> ADP [cytosol] + phosphoprotein [cytosol] | several | - | - | -
(No14) | pmet_HMR_9577 [cytosol] + 2.80584e-05 prot_P24723 [extracellular] -> ADP [cytosol] + phosphoprotein [cytosol] | several | - | - | -
(No15) | pmet_HMR_9577 [cytosol] + 1.73611 prot_Q86Y07 [extracellular] -> ADP [cytosol] + phosphoprotein [cytosol] | several | - | - | -
(No16) | 5.29101e-05 prot_P46734 [extracellular] + pmet_HMR_9577 [cytosol] -> ADP [cytosol] + phosphoprotein [cytosol] | several | - | - | -
(No17) | pmet_HMR_9577 [cytosol] + 1.73611 prot_Q9UIK4 [extracellular] -> ADP [cytosol] + phosphoprotein [cytosol] | several | - | - | -
(No18) | pmet_HMR_9577 [cytosol] + 1.73611 prot_O75962 [extracellular] -> ADP [cytosol] + phosphoprotein [cytosol] | several | - | - | -
(No19) | pmet_HMR_9577 [cytosol] + 0.000283447 prot_P45984 [extracellular] -> ADP [cytosol] + phosphoprotein [cytosol] | several | - | - | -
(No20) | pmet_HMR_9577 [cytosol] + 5.05051e-06 prot_P19525 [extracellular] -> ADP [cytosol] + phosphoprotein [cytosol] | several | - | - | -
(No21) | pmet_HMR_9577 [cytosol] + 0.000992063 prot_O94921 [extracellular] -> ADP [cytosol] + phosphoprotein [cytosol] | several | - | - | -
(No22) | pmet_HMR_9577 [cytosol] + 2.80584e-05 prot_Q13554 [extracellular] -> ADP [cytosol] + phosphoprotein [cytosol] | several | - | - | -
(No23) | pmet_HMR_9577 [cytosol] + 1.73611 prot_Q9BVS4 [extracellular] -> ADP [cytosol] + phosphoprotein [cytosol] | several | - | - | -
(No24) | pmet_HMR_9577 [cytosol] + 0.000992063 prot_Q00537 [extracellular] -> ADP [cytosol] + phosphoprotein [cytosol] | several | - | - | -
(No25) | pmet_HMR_9577 [cytosol] + 1.73611 prot_Q9H4A3 [extracellular] -> ADP [cytosol] + phosphoprotein [cytosol] | several | - | - | -
(No26) | pmet_HMR_9577 [cytosol] + 1.73611 prot_Q9H2X6 [extracellular] -> ADP [cytosol] + phosphoprotein [cytosol] | several | - | - | -
(No27) | pmet_HMR_9577 [cytosol] + 2.80584e-05 prot_Q16513 [extracellular] -> ADP [cytosol] + phosphoprotein [cytosol] | several | - | - | -
(No28) | 5.29101e-05 prot_P45985 [extracellular] + pmet_HMR_9577 [cytosol] -> ADP [cytosol] + phosphoprotein [cytosol] | several | - | - | -
(No29) | pmet_HMR_9577 [cytosol] + 1.73611 prot_Q9H2G2 [extracellular] -> ADP [cytosol] + phosphoprotein [cytosol] | several | - | - | -
(No30) | pmet_HMR_9577 [cytosol] + 2.80584e-05 prot_Q04759 [extracellular] -> ADP [cytosol] + phosphoprotein [cytosol] | several | - | - | -
(No31) | pmet_HMR_9577 [cytosol] + 0.000992063 prot_Q14004 [extracellular] -> ADP [cytosol] + phosphoprotein [cytosol] | several | - | - | -
(No32) | pmet_HMR_9577 [cytosol] + 2.80584e-05 prot_Q05513 [extracellular] -> ADP [cytosol] + phosphoprotein [cytosol] | several | - | - | -
(No33) | pmet_HMR_9577 [cytosol] + 1.73611 prot_Q13464 [extracellular] -> ADP [cytosol] + phosphoprotein [cytosol] | several | - | - | -
(No34) | pmet_HMR_9577 [cytosol] + 1.73611 prot_O15021 [extracellular] -> ADP [cytosol] + phosphoprotein [cytosol] | several | - | - | -
(No35) | pmet_HMR_9577 [cytosol] + 0.000283447 prot_Q16659 [extracellular] -> ADP [cytosol] + phosphoprotein [cytosol] | several | - | - | -
(No36) | 5.29101e-05 prot_Q96S53 [extracellular] + pmet_HMR_9577 [cytosol] -> ADP [cytosol] + phosphoprotein [cytosol] | several | - | - | -
(No37) | pmet_HMR_9577 [cytosol] + 1.73611 prot_P19784 [extracellular] -> ADP [cytosol] + phosphoprotein [cytosol] | several | - | - | -
(No38) | pmet_HMR_9577 [cytosol] + 2.80584e-05 prot_Q9UQM7 [extracellular] -> ADP [cytosol] + phosphoprotein [cytosol] | several | - | - | -
(No39) | pmet_HMR_9577 [cytosol] + 1.73611 prot_O95819 [extracellular] -> ADP [cytosol] + phosphoprotein [cytosol] | several | - | - | -
(No40) | pmet_HMR_9577 [cytosol] + 1.73611 prot_Q15349 [extracellular] -> ADP [cytosol] + phosphoprotein [cytosol] | several | - | - | -
(No41) | pmet_HMR_9577 [cytosol] + 1.73611 prot_Q8WXR4 [extracellular] -> ADP [cytosol] + phosphoprotein [cytosol] | several | - | - | -
(No42) | pmet_HMR_9577 [cytosol] + 1.41723e-05 prot_P17252 [extracellular] -> ADP [cytosol] + phosphoprotein [cytosol] | several | - | - | -
(No43) | pmet_HMR_9577 [cytosol] + 1.73611 prot_Q9UK32 [extracellular] -> ADP [cytosol] + phosphoprotein [cytosol] | several | - | - | -
(No44) | pmet_HMR_9577 [cytosol] + 1.73611 prot_Q15772 [extracellular] -> ADP [cytosol] + phosphoprotein [cytosol] | several | - | - | -
(No45) | pmet_HMR_9577 [cytosol] + 1.73611 prot_Q7KZI7 [extracellular] -> ADP [cytosol] + phosphoprotein [cytosol] | several | - | - | -
(No46) | pmet_HMR_9577 [cytosol] + 1.73611 prot_O94804 [extracellular] -> ADP [cytosol] + phosphoprotein [cytosol] | several | - | - | -
(No47) | pmet_HMR_9577 [cytosol] + 0.00106838 prot_O43283 [extracellular] -> ADP [cytosol] + phosphoprotein [cytosol] | several | - | - | -
(No48) | pmet_HMR_9577 [cytosol] + 1.73611 prot_O60285 [extracellular] -> ADP [cytosol] + phosphoprotein [cytosol] | several | - | - | -
(No49) | pmet_HMR_9577 [cytosol] + 1.73611 prot_P27448 [extracellular] -> ADP [cytosol] + phosphoprotein [cytosol] | several | - | - | -
(No50) | 5.29101e-05 prot_O14733 [extracellular] + pmet_HMR_9577 [cytosol] -> ADP [cytosol] + phosphoprotein [cytosol] | several | - | - | -
(No51) | pmet_HMR_9577 [cytosol] + 1.73611 prot_O75914 [extracellular] -> ADP [cytosol] + phosphoprotein [cytosol] | several | - | - | -
(No52) | pmet_HMR_9577 [cytosol] + 1.73611 prot_P10398 [extracellular] -> ADP [cytosol] + phosphoprotein [cytosol] | several | - | - | -
(No53) | pmet_HMR_9577 [cytosol] + 1.73611 prot_Q9BUB5 [extracellular] -> ADP [cytosol] + phosphoprotein [cytosol] | several | - | - | -
(No54) | pmet_HMR_9577 [cytosol] + 0.000992063 prot_Q9UQ07 [extracellular] -> ADP [cytosol] + phosphoprotein [cytosol] | several | - | - | -
(No55) | pmet_HMR_9577 [cytosol] + 1.73611 prot_O94768 [extracellular] -> ADP [cytosol] + phosphoprotein [cytosol] | several | - | - | -
(No56) | pmet_HMR_9577 [cytosol] + 1.73611 prot_Q8IYT8 [extracellular] -> ADP [cytosol] + phosphoprotein [cytosol] | several | - | - | -
(No57) | pmet_HMR_9577 [cytosol] + 0.00106838 prot_Q9Y6R4 [extracellular] -> ADP [cytosol] + phosphoprotein [cytosol] | several | - | - | -
(No58) | pmet_HMR_9577 [cytosol] + 1.73611 prot_Q6P0Q8 [extracellular] -> ADP [cytosol] + phosphoprotein [cytosol] | several | - | - | -
(No59) | pmet_HMR_9577 [cytosol] + 1.73611 prot_Q9BQI3 [extracellular] -> ADP [cytosol] + phosphoprotein [cytosol] | several | - | - | -
(No60) | pmet_HMR_9577 [cytosol] + 0.000283447 prot_Q9UBE8 [extracellular] -> ADP [cytosol] + phosphoprotein [cytosol] | several | - | - | -
(No61) | pmet_HMR_9577 [cytosol] + 1.73611 prot_O14965 [extracellular] -> ADP [cytosol] + phosphoprotein [cytosol] | several | - | - | -
(No62) | pmet_HMR_9577 [cytosol] + 1.73611 prot_Q8IW41 [extracellular] -> ADP [cytosol] + phosphoprotein [cytosol] | several | - | - | -
(No63) | pmet_HMR_9577 [cytosol] + 1.73611 prot_Q9Y616 [extracellular] -> ADP [cytosol] + phosphoprotein [cytosol] | several | - | - | -
(No64) | pmet_HMR_9577 [cytosol] + 0.00106838 prot_Q9NYL2 [extracellular] -> ADP [cytosol] + phosphoprotein [cytosol] | several | - | - | -
(No65) | pmet_HMR_9577 [cytosol] + 1.73611 prot_Q96QT4 [extracellular] -> ADP [cytosol] + phosphoprotein [cytosol] | several | - | - | -
(No66) | pmet_HMR_9577 [cytosol] + 0.00106838 prot_Q13233 [extracellular] -> ADP [cytosol] + phosphoprotein [cytosol] | several | - | - | -
(No67) | pmet_HMR_9577 [cytosol] + 1.73611 prot_Q8NEV4 [extracellular] -> ADP [cytosol] + phosphoprotein [cytosol] | several | - | - | -
(No68) | pmet_HMR_9577 [cytosol] + 1.73611 prot_Q96SB4 [extracellular] -> ADP [cytosol] + phosphoprotein [cytosol] | several | - | - | -
(No69) | pmet_HMR_9577 [cytosol] + 1.73611 prot_O00311 [extracellular] -> ADP [cytosol] + phosphoprotein [cytosol] | several | - | - | -
(No70) | pmet_HMR_9577 [cytosol] + 1.73611 prot_O60307 [extracellular] -> ADP [cytosol] + phosphoprotein [cytosol] | several | - | - | -
(No71) | pmet_HMR_9577 [cytosol] + 1.73611 prot_Q9HBH9 [extracellular] -> ADP [cytosol] + phosphoprotein [cytosol] | several | - | - | -
(No72) | pmet_HMR_9577 [cytosol] + 0.000283447 prot_P28482 [extracellular] -> ADP [cytosol] + phosphoprotein [cytosol] | several | - | - | -
(No73) | pmet_HMR_9577 [cytosol] + 0.000992063 prot_Q00532 [extracellular] -> ADP [cytosol] + phosphoprotein [cytosol] | several | - | - | -
(No74) | pmet_HMR_9577 [cytosol] + 1.73611 prot_Q99986 [extracellular] -> ADP [cytosol] + phosphoprotein [cytosol] | several | - | - | -
(No75) | pmet_HMR_9577 [cytosol] + 1.73611 prot_O75582 [extracellular] -> ADP [cytosol] + phosphoprotein [cytosol] | several | - | - | -
(No76) | pmet_HMR_9577 [cytosol] + 1.73611 prot_Q9HBY8 [extracellular] -> ADP [cytosol] + phosphoprotein [cytosol] | several | - | - | -
(No77) | pmet_HMR_9577 [cytosol] + 1.73611 prot_Q13043 [extracellular] -> ADP [cytosol] + phosphoprotein [cytosol] | several | - | - | -
(No78) | pmet_HMR_9577 [cytosol] + 1.73611 prot_P68400 [extracellular] -> ADP [cytosol] + phosphoprotein [cytosol] | several | - | - | -
(No79) | pmet_HMR_9577 [cytosol] + 1.73611 prot_Q9P286 [extracellular] -> ADP [cytosol] + phosphoprotein [cytosol] | several | - | - | -
(No80) | pmet_HMR_9577 [cytosol] + 1.73611 prot_O14730 [extracellular] -> ADP [cytosol] + phosphoprotein [cytosol] | several | - | - | -
(No81) | pmet_HMR_9577 [cytosol] + 1.73611 prot_Q9P1W9 [extracellular] -> ADP [cytosol] + phosphoprotein [cytosol] | several | - | - | -
(No82) | pmet_HMR_9577 [cytosol] + 0.000992063 prot_Q00536 [extracellular] -> ADP [cytosol] + phosphoprotein [cytosol] | several | - | - | -
(No83) | pmet_HMR_9577 [cytosol] + 1.73611 prot_Q9Y6E0 [extracellular] -> ADP [cytosol] + phosphoprotein [cytosol] | several | - | - | -
(No84) | pmet_HMR_9577 [cytosol] + 0.000283447 prot_P27361 [extracellular] -> ADP [cytosol] + phosphoprotein [cytosol] | several | - | - | -
(No85) | pmet_HMR_9577 [cytosol] + 1.73611 prot_Q96BR1 [extracellular] -> ADP [cytosol] + phosphoprotein [cytosol] | several | - | - | -
(No86) | pmet_HMR_9577 [cytosol] + 5.05051e-06 prot_O43353 [extracellular] -> ADP [cytosol] + phosphoprotein [cytosol] | several | - | - | -
(No87) | pmet_HMR_9577 [cytosol] + 2.80584e-05 prot_O14920 [extracellular] -> ADP [cytosol] + phosphoprotein [cytosol] | several | - | - | -
(No88) | pmet_HMR_9577 [cytosol] + 1.73611 prot_Q13188 [extracellular] -> ADP [cytosol] + phosphoprotein [cytosol] | several | - | - | -
(No89) | pmet_HMR_9577 [cytosol] + 1.73611 prot_Q92918 [extracellular] -> ADP [cytosol] + phosphoprotein [cytosol] | several | - | - | -
(No90) | pmet_HMR_9577 [cytosol] + 1.73611 prot_Q09013 [extracellular] -> ADP [cytosol] + phosphoprotein [cytosol] | several | - | - | -
(No91) | pmet_HMR_9577 [cytosol] + 2.13675e-06 prot_Q8IV63 [extracellular] -> ADP [cytosol] + phosphoprotein [cytosol] | several | - | - | -
(No92) | pmet_HMR_9577 [cytosol] + 1.73611 prot_Q9UQB9 [extracellular] -> ADP [cytosol] + phosphoprotein [cytosol] | several | - | - | -
(No93) | 5.29101e-05 prot_Q9Y463 [extracellular] + pmet_HMR_9577 [cytosol] -> ADP [cytosol] + phosphoprotein [cytosol] | several | - | - | -
(No94) | pmet_HMR_9577 [cytosol] + 1.73611 prot_P31751 [extracellular] -> ADP [cytosol] + phosphoprotein [cytosol] | several | - | - | -
(No95) | pmet_HMR_9577 [cytosol] + 2.80584e-05 prot_Q9BZL6 [extracellular] -> ADP [cytosol] + phosphoprotein [cytosol] | several | - | - | -
(No96) | pmet_HMR_9577 [cytosol] + 1.73611 prot_Q9Y2H9 [extracellular] -> ADP [cytosol] + phosphoprotein [cytosol] | several | - | - | -
(No97) | pmet_HMR_9577 [cytosol] + 0.000992063 prot_Q00534 [extracellular] -> ADP [cytosol] + phosphoprotein [cytosol] | several | - | - | -
(No98) | pmet_HMR_9577 [cytosol] + 2.13675e-06 prot_Q9UGJ0 [extracellular] -> ADP [cytosol] + phosphoprotein [cytosol] | several | - | - | -
(No99) | pmet_HMR_9577 [cytosol] + 1.73611 prot_P53667 [extracellular] -> ADP [cytosol] + phosphoprotein [cytosol] | several | - | - | -
(No100) | pmet_HMR_9577 [cytosol] + 2.80584e-05 prot_P36897 [extracellular] -> ADP [cytosol] + phosphoprotein [cytosol] | several | - | - | -
(No101) | 5.29101e-05 prot_Q15569 [extracellular] + pmet_HMR_9577 [cytosol] -> ADP [cytosol] + phosphoprotein [cytosol] | several | - | - | -
(No102) | pmet_HMR_9577 [cytosol] + 0.000283447 prot_P45983 [extracellular] -> ADP [cytosol] + phosphoprotein [cytosol] | several | - | - | -
(No103) | pmet_HMR_9577 [cytosol] + 2.80584e-05 prot_P36894 [extracellular] -> ADP [cytosol] + phosphoprotein [cytosol] | several | - | - | -
(No104) | pmet_HMR_9577 [cytosol] + 0.00106838 prot_P41279 [extracellular] -> ADP [cytosol] + phosphoprotein [cytosol] | several | - | - | -
(No105) | pmet_HMR_9577 [cytosol] + 1.73611 prot_P23443 [extracellular] -> ADP [cytosol] + phosphoprotein [cytosol] | several | - | - | -
(No106) | pmet_HMR_9577 [cytosol] + 2.13675e-06 prot_P10644 [extracellular] -> ADP [cytosol] + phosphoprotein [cytosol] | several | - | - | -
(No107) | 5.29101e-05 prot_P52564 [extracellular] + pmet_HMR_9577 [cytosol] -> ADP [cytosol] + phosphoprotein [cytosol] | several | - | - | -
(No108) | pmet_HMR_9577 [cytosol] + 0.000283447 prot_P53779 [extracellular] -> ADP [cytosol] + phosphoprotein [cytosol] | several | - | - | -
(No109) | pmet_HMR_9577 [cytosol] + 1.73611 prot_Q9H422 [extracellular] -> ADP [cytosol] + phosphoprotein [cytosol] | several | - | - | -
(No110) | pmet_HMR_9577 [cytosol] + 2.80584e-05 prot_Q96RR4 [extracellular] -> ADP [cytosol] + phosphoprotein [cytosol] | several | - | - | -
(No111) | pmet_HMR_9577 [cytosol] + 1.73611 prot_P20794 [extracellular] -> ADP [cytosol] + phosphoprotein [cytosol] | several | - | - | -
(No112) | pmet_HMR_9577 [cytosol] + 0.000283447 prot_Q16539 [extracellular] -> ADP [cytosol] + phosphoprotein [cytosol] | several | - | - | -
(No113) | pmet_HMR_9577 [cytosol] + 1.73611 prot_Q15208 [extracellular] -> ADP [cytosol] + phosphoprotein [cytosol] | several | - | - | -
(No114) | pmet_HMR_9577 [cytosol] + 1.73611 prot_Q9UPZ9 [extracellular] -> ADP [cytosol] + phosphoprotein [cytosol] | several | - | - | -
(No115) | pmet_HMR_9577 [cytosol] + 1.73611 prot_Q13523 [extracellular] -> ADP [cytosol] + phosphoprotein [cytosol] | several | - | - | -
(No116) | 5.29101e-05 prot_P33981 [extracellular] + pmet_HMR_9577 [cytosol] -> ADP [cytosol] + phosphoprotein [cytosol] | several | - | - | -
(No117) | pmet_HMR_9577 [cytosol] + 2.13675e-06 prot_Q9Y5P4 [extracellular] -> ADP [cytosol] + phosphoprotein [cytosol] | several | - | - | -
(No118) | 5.29101e-05 prot_Q9HAZ1 [extracellular] + pmet_HMR_9577 [cytosol] -> ADP [cytosol] + phosphoprotein [cytosol] | several | - | - | -
(No119) | pmet_HMR_9577 [cytosol] + 1.73611 prot_P48729 [extracellular] -> ADP [cytosol] + phosphoprotein [cytosol] | several | - | - | -
(No120) | pmet_HMR_9577 [cytosol] + 2.13675e-06 prot_P13861 [extracellular] -> ADP [cytosol] + phosphoprotein [cytosol] | several | - | - | -
(No121) | pmet_HMR_9577 [cytosol] + 1.73611 prot_Q8NG66 [extracellular] -> ADP [cytosol] + phosphoprotein [cytosol] | several | - | - | -
(No122) | pmet_HMR_9577 [cytosol] + 1.73611 prot_Q16644 [extracellular] -> ADP [cytosol] + phosphoprotein [cytosol] | several | - | - | -
(No123) | pmet_HMR_9577 [cytosol] + 2.80584e-05 prot_Q13705 [extracellular] -> ADP [cytosol] + phosphoprotein [cytosol] | several | - | - | -
(No124) | pmet_HMR_9577 [cytosol] + 1.73611 prot_P51957 [extracellular] -> ADP [cytosol] + phosphoprotein [cytosol] | several | - | - | -
(No125) | pmet_HMR_9577 [cytosol] + 2.80584e-05 prot_Q04771 [extracellular] -> ADP [cytosol] + phosphoprotein [cytosol] | several | - | - | -
(No126) | pmet_HMR_9577 [cytosol] + 5.05051e-06 prot_O75716 [extracellular] -> ADP [cytosol] + phosphoprotein [cytosol] | several | - | - | -
(No127) | pmet_HMR_9577 [cytosol] + 1.73611 prot_Q96RG2 [extracellular] -> ADP [cytosol] + phosphoprotein [cytosol] | several | - | - | -
(No128) | pmet_HMR_9577 [cytosol] + 1.73611 prot_O00506 [extracellular] -> ADP [cytosol] + phosphoprotein [cytosol] | several | - | - | -
(No129) | pmet_HMR_9577 [cytosol] + 2.80584e-05 prot_O94806 [extracellular] -> ADP [cytosol] + phosphoprotein [cytosol] | several | - | - | -
(No130) | pmet_HMR_9577 [cytosol] + 1.73611 prot_Q2M2I8 [extracellular] -> ADP [cytosol] + phosphoprotein [cytosol] | several | - | - | -
(No131) | pmet_HMR_9577 [cytosol] + 1.73611 prot_Q9P0L2 [extracellular] -> ADP [cytosol] + phosphoprotein [cytosol] | several | - | - | -
(No132) | pmet_HMR_9577 [cytosol] + 1.73611 prot_Q9Y243 [extracellular] -> ADP [cytosol] + phosphoprotein [cytosol] | several | - | - | -
(No133) | pmet_HMR_9577 [cytosol] + 0.000992063 prot_Q07002 [extracellular] -> ADP [cytosol] + phosphoprotein [cytosol] | several | - | - | -
(No134) | pmet_HMR_9577 [cytosol] + 1.73611 prot_P51955 [extracellular] -> ADP [cytosol] + phosphoprotein [cytosol] | several | - | - | -
(No135) | pmet_HMR_9577 [cytosol] + 1.73611 prot_Q15418 [extracellular] -> ADP [cytosol] + phosphoprotein [cytosol] | several | - | - | -
(No136) | pmet_HMR_9577 [cytosol] + 1.73611 prot_Q15831 [extracellular] -> ADP [cytosol] + phosphoprotein [cytosol] | several | - | - | -
(No137) | pmet_HMR_9577 [cytosol] + 1.73611 prot_O00141 [extracellular] -> ADP [cytosol] + phosphoprotein [cytosol] | several | - | - | -
(No138) | pmet_HMR_9577 [cytosol] + 1.73611 prot_Q9BX84 [extracellular] -> ADP [cytosol] + phosphoprotein [cytosol] | several | - | - | -
(No139) | pmet_HMR_9577 [cytosol] + 1.73611 prot_Q9HC98 [extracellular] -> ADP [cytosol] + phosphoprotein [cytosol] | several | - | - | -
(No140) | pmet_HMR_9577 [cytosol] + 1.73611 prot_Q8TD19 [extracellular] -> ADP [cytosol] + phosphoprotein [cytosol] | several | - | - | -
(No141) | pmet_HMR_9577 [cytosol] + 1.73611 prot_Q96GX5 [extracellular] -> ADP [cytosol] + phosphoprotein [cytosol] | several | - | - | -
(No142) | pmet_HMR_9577 [cytosol] + 2.80584e-05 prot_P27037 [extracellular] -> ADP [cytosol] + phosphoprotein [cytosol] | several | - | - | -
(No143) | pmet_HMR_9577 [cytosol] + 1.73611 prot_O14578 [extracellular] -> ADP [cytosol] + phosphoprotein [cytosol] | several | - | - | -
(No144) | pmet_HMR_9577 [cytosol] + 2.80584e-05 prot_Q16512 [extracellular] -> ADP [cytosol] + phosphoprotein [cytosol] | several | - | - | -
(No145) | pmet_HMR_9577 [cytosol] + 0.000992063 prot_P24941 [extracellular] -> ADP [cytosol] + phosphoprotein [cytosol] | several | - | - | -
(No146) | pmet_HMR_9577 [cytosol] + 2.80584e-05 prot_Q8NER5 [extracellular] -> ADP [cytosol] + phosphoprotein [cytosol] | several | - | - | -
(No147) | pmet_HMR_9577 [cytosol] + 1.73611 prot_Q9BRS2 [extracellular] -> ADP [cytosol] + phosphoprotein [cytosol] | several | - | - | -
(No148) | pmet_HMR_9577 [cytosol] + 2.13675e-06 prot_P35269 [extracellular] -> ADP [cytosol] + phosphoprotein [cytosol] | several | - | - | -
(No149) | pmet_HMR_9577 [cytosol] + 1.73611 prot_Q8TDR2 [extracellular] -> ADP [cytosol] + phosphoprotein [cytosol] | several | - | - | -
(No150) | pmet_HMR_9577 [cytosol] + 1.73611 prot_Q96J92 [extracellular] -> ADP [cytosol] + phosphoprotein [cytosol] | several | - | - | -
(No151) | pmet_HMR_9577 [cytosol] + 2.80584e-05 prot_P05129 [extracellular] -> ADP [cytosol] + phosphoprotein [cytosol] | several | - | - | -
(No152) | 5.29101e-05 prot_P36507 [extracellular] + pmet_HMR_9577 [cytosol] -> ADP [cytosol] + phosphoprotein [cytosol] | several | - | - | -
(No153) | 5.29101e-05 prot_Q92630 [extracellular] + pmet_HMR_9577 [cytosol] -> ADP [cytosol] + phosphoprotein [cytosol] | several | - | - | -
(No154) | pmet_HMR_9577 [cytosol] + 1.73611 prot_Q99640 [extracellular] -> ADP [cytosol] + phosphoprotein [cytosol] | several | - | - | -
(No155) | pmet_HMR_9577 [cytosol] + 1.73611 prot_Q9P2K8 [extracellular] -> ADP [cytosol] + phosphoprotein [cytosol] | several | - | - | -
(No156) | pmet_HMR_9577 [cytosol] + 1.73611 prot_Q9Y572 [extracellular] -> ADP [cytosol] + phosphoprotein [cytosol] | several | - | - | -
(No157) | pmet_HMR_9577 [cytosol] + 2.13675e-06 prot_P14314 [extracellular] -> ADP [cytosol] + phosphoprotein [cytosol] | several | - | - | -
(No158) | pmet_HMR_9577 [cytosol] + 1.73611 prot_Q9BYT3 [extracellular] -> ADP [cytosol] + phosphoprotein [cytosol] | several | - | - | -
(No159) | pmet_HMR_9577 [cytosol] + 1.73611 prot_O96013 [extracellular] -> ADP [cytosol] + phosphoprotein [cytosol] | several | - | - | -
(No160) | pmet_HMR_9577 [cytosol] + 0.00106838 prot_Q02779 [extracellular] -> ADP [cytosol] + phosphoprotein [cytosol] | several | - | - | -
(No161) | 2.80584e-05 prot_Q6P2M8 [extracellular] + pmet_HMR_9577 [cytosol] -> ADP [cytosol] + phosphoprotein [cytosol] | several | - | - | -
(No162) | pmet_HMR_9577 [cytosol] + 1.73611 prot_O95835 [extracellular] -> ADP [cytosol] + phosphoprotein [cytosol] | several | - | - | -
(No163) | pmet_HMR_9577 [cytosol] + 2.13675e-06 prot_O43741 [extracellular] -> ADP [cytosol] + phosphoprotein [cytosol] | several | - | - | -
(No164) | pmet_HMR_9577 [cytosol] + 1.73611 prot_P04049 [extracellular] -> ADP [cytosol] + phosphoprotein [cytosol] | several | - | - | -
(No165) | pmet_HMR_9577 [cytosol] + 1.73611 prot_Q13131 [extracellular] -> ADP [cytosol] + phosphoprotein [cytosol] | several | - | - | -
(No166) | pmet_HMR_9577 [cytosol] + 0.000992063 prot_P49336 [extracellular] -> ADP [cytosol] + phosphoprotein [cytosol] | several | - | - | -
(No167) | pmet_HMR_9577 [cytosol] + 5.29101e-05 prot_Q6XUX3 [extracellular] -> ADP [cytosol] + phosphoprotein [cytosol] | several | - | - | -
(No168) | pmet_HMR_9577 [cytosol] + 1.73611 prot_O15075 [extracellular] -> ADP [cytosol] + phosphoprotein [cytosol] | several | - | - | -
(No169) | pmet_HMR_9577 [cytosol] + 1.73611 prot_P78368 [extracellular] -> ADP [cytosol] + phosphoprotein [cytosol] | several | - | - | -
(No170) | pmet_HMR_9577 [cytosol] + 0.000992063 prot_P50613 [extracellular] -> ADP [cytosol] + phosphoprotein [cytosol] | several | - | - | -
(No171) | pmet_HMR_9577 [cytosol] + 2.13675e-06 prot_O43187 [extracellular] -> ADP [cytosol] + phosphoprotein [cytosol] | several | - | - | -
(No172) | pmet_HMR_9577 [cytosol] + 2.80584e-05 prot_Q14012 [extracellular] -> ADP [cytosol] + phosphoprotein [cytosol] | several | - | - | -
(No173) | pmet_HMR_9577 [cytosol] + 1.73611 prot_O75116 [extracellular] -> ADP [cytosol] + phosphoprotein [cytosol] | several | - | - | -
(No174) | pmet_HMR_9577 [cytosol] + 1.73611 prot_Q76MJ5 [extracellular] -> ADP [cytosol] + phosphoprotein [cytosol] | several | - | - | -
(No175) | pmet_HMR_9577 [cytosol] + 1.73611 prot_Q9P289 [extracellular] -> ADP [cytosol] + phosphoprotein [cytosol] | several | - | - | -
(No176) | pmet_HMR_9577 [cytosol] + 1.73611 prot_Q9H2K8 [extracellular] -> ADP [cytosol] + phosphoprotein [cytosol] | several | - | - | -
(No177) | pmet_HMR_9577 [cytosol] + 1.73611 prot_P78362 [extracellular] -> ADP [cytosol] + phosphoprotein [cytosol] | several | - | - | -
(No178) | pmet_HMR_9577 [cytosol] + 0.00106838 prot_O43318 [extracellular] -> ADP [cytosol] + phosphoprotein [cytosol] | several | - | - | -
(No179) | pmet_HMR_9577 [cytosol] + 2.80584e-05 prot_Q16671 [extracellular] -> ADP [cytosol] + phosphoprotein [cytosol] | several | - | - | -
(No180) | pmet_HMR_9577 [cytosol] + 0.000992063 prot_P11802 [extracellular] -> ADP [cytosol] + phosphoprotein [cytosol] | several | - | - | -
(No181) | pmet_HMR_9577 [cytosol] + 2.80584e-05 prot_P36896 [extracellular] -> ADP [cytosol] + phosphoprotein [cytosol] | several | - | - | -
(No182) | pmet_HMR_9577 [cytosol] + 1.73611 prot_P51956 [extracellular] -> ADP [cytosol] + phosphoprotein [cytosol] | several | - | - | -
(No183) | pmet_HMR_9577 [cytosol] + 1.73611 prot_Q96S38 [extracellular] -> ADP [cytosol] + phosphoprotein [cytosol] | several | - | - | -
(No184) | pmet_HMR_9577 [cytosol] + 0.000992063 prot_P50750 [extracellular] -> ADP [cytosol] + phosphoprotein [cytosol] | several | - | - | -
(No185) | pmet_HMR_9577 [cytosol] + 2.13675e-06 prot_O43172 [extracellular] -> ADP [cytosol] + phosphoprotein [cytosol] | several | - | - | -
(No186) | pmet_HMR_9577 [cytosol] + 1.73611 prot_P11309 [extracellular] -> ADP [cytosol] + phosphoprotein [cytosol] | several | - | - | -
(No187) | pmet_HMR_9577 [cytosol] + 1.73611 prot_Q13546 [extracellular] -> ADP [cytosol] + phosphoprotein [cytosol] | several | - | - | -
(No188) | pmet_HMR_9577 [cytosol] + 1.73611 prot_Q96PY6 [extracellular] -> ADP [cytosol] + phosphoprotein [cytosol] | several | - | - | -
(No189) | 5.29101e-05 prot_Q13163 [extracellular] + pmet_HMR_9577 [cytosol] -> ADP [cytosol] + phosphoprotein [cytosol] | several | - | - | -
(No190) | pmet_HMR_9577 [cytosol] + 1.73611 prot_Q9NQU5 [extracellular] -> ADP [cytosol] + phosphoprotein [cytosol] | several | - | - | -
(No191) | pmet_HMR_9577 [cytosol] + 0.000992063 prot_Q96Q40 [extracellular] -> ADP [cytosol] + phosphoprotein [cytosol] | several | - | - | -
(No192) | pmet_HMR_9577 [cytosol] + 0.00356125 prot_Q13237 [extracellular] -> ADP [cytosol] + phosphoprotein [cytosol] | several | - | - | -
(No193) | pmet_HMR_9577 [cytosol] + 2.80584e-05 prot_O00238 [extracellular] -> ADP [cytosol] + phosphoprotein [cytosol] | several | - | - | -
(No194) | pmet_HMR_9577 [cytosol] + 1.73611 prot_Q9NSY1 [extracellular] -> ADP [cytosol] + phosphoprotein [cytosol] | several | - | - | -
(No195) | pmet_HMR_9577 [cytosol] + 0.000992063 prot_Q92772 [extracellular] -> ADP [cytosol] + phosphoprotein [cytosol] | several | - | - | -
(No196) | pmet_HMR_9577 [cytosol] + 2.80584e-05 prot_P37023 [extracellular] -> ADP [cytosol] + phosphoprotein [cytosol] | several | - | - | -
(No197) | pmet_HMR_9577 [cytosol] + 0.00106838 prot_Q12852 [extracellular] -> ADP [cytosol] + phosphoprotein [cytosol] | several | - | - | -
(No198) | pmet_HMR_9577 [cytosol] + 1.73611 prot_Q6SA08 [extracellular] -> ADP [cytosol] + phosphoprotein [cytosol] | several | - | - | -
(No199) | pmet_HMR_9577 [cytosol] + 1.73611 prot_Q6PHR2 [extracellular] -> ADP [cytosol] + phosphoprotein [cytosol] | several | - | - | -
(No200) | pmet_HMR_9577 [cytosol] + 1.73611 prot_O15530 [extracellular] -> ADP [cytosol] + phosphoprotein [cytosol] | several | - | - | -
(No201) | pmet_HMR_9577 [cytosol] + 1.73611 prot_Q8N4C8 [extracellular] -> ADP [cytosol] + phosphoprotein [cytosol] | several | - | - | -
(No202) | pmet_HMR_9577 [cytosol] + 1.73611 prot_P48730 [extracellular] -> ADP [cytosol] + phosphoprotein [cytosol] | several | - | - | -
(No203) | pmet_HMR_9577 [cytosol] + 0.000283447 prot_P31152 [extracellular] -> ADP [cytosol] + phosphoprotein [cytosol] | several | - | - | -
(No204) | pmet_HMR_9577 [cytosol] + 1.73611 prot_P57058 [extracellular] -> ADP [cytosol] + phosphoprotein [cytosol] | several | - | - | -
(No205) | pmet_HMR_9577 [cytosol] + 1.73611 prot_P31749 [extracellular] -> ADP [cytosol] + phosphoprotein [cytosol] | several | - | - | -
(No206) | pmet_HMR_9577 [cytosol] + 0.0200417 prot_O00444 [extracellular] -> ADP [cytosol] + phosphoprotein [cytosol] | several | - | - | -
(No207) | pmet_HMR_9577 [cytosol] + 0.00106838 prot_O95382 [extracellular] -> ADP [cytosol] + phosphoprotein [cytosol] | several | - | - | -
(No208) | pmet_HMR_9577 [cytosol] + 1.41723e-05 prot_P22694 [extracellular] -> ADP [cytosol] + phosphoprotein [cytosol] | several | - | - | -
(No209) | 5.29101e-05 prot_O43781 [extracellular] + pmet_HMR_9577 [cytosol] -> ADP [cytosol] + phosphoprotein [cytosol] | several | - | - | -
(No210) | pmet_HMR_9577 [cytosol] + 0.00106838 prot_Q5TCX8 [extracellular] -> ADP [cytosol] + phosphoprotein [cytosol] | several | - | - | -
(No211) | pmet_HMR_9577 [cytosol] + 1.73611 prot_Q5VT25 [extracellular] -> ADP [cytosol] + phosphoprotein [cytosol] | several | - | - | -
(No212) | pmet_HMR_9577 [cytosol] + 2.80584e-05 prot_Q13557 [extracellular] -> ADP [cytosol] + phosphoprotein [cytosol] | several | - | - | -
(No213) | pmet_HMR_9577 [cytosol] + 0.0200417 prot_Q9NYY3 [extracellular] -> ADP [cytosol] + phosphoprotein [cytosol] | several | - | - | -
(No214) | 1.73611 prot_Q86YV6 [extracellular] + pmet_HMR_9577 [cytosol] -> ADP [cytosol] + phosphoprotein [cytosol] | several | - | - | -
(No215) | pmet_HMR_9577 [cytosol] + 1.73611 prot_Q86UE8 [extracellular] -> ADP [cytosol] + phosphoprotein [cytosol] | several | - | - | -
(No216) | pmet_HMR_9577 [cytosol] + 1.73611 prot_O14936 [extracellular] -> ADP [cytosol] + phosphoprotein [cytosol] | several | - | - | -
(No217) | pmet_HMR_9577 [cytosol] + 1.73611 prot_P21675 [extracellular] -> ADP [cytosol] + phosphoprotein [cytosol] | several | - | - | -
(No218) | pmet_HMR_9577 [cytosol] + 1.73611 prot_Q96QS6 [extracellular] -> ADP [cytosol] + phosphoprotein [cytosol] | several | - | - | -
(No219) | pmet_HMR_9577 [cytosol] + 2.80584e-05 prot_Q13555 [extracellular] -> ADP [cytosol] + phosphoprotein [cytosol] | several | - | - | -
(No220) | pmet_HMR_9577 [cytosol] + 1.73611 prot_Q13315 [extracellular] -> ADP [cytosol] + phosphoprotein [cytosol] | several | - | - | -
(No221) | pmet_HMR_9577 [cytosol] + 1.73611 prot_O14757 [extracellular] -> ADP [cytosol] + phosphoprotein [cytosol] | several | - | - | -
(No222) | pmet_HMR_9577 [cytosol] + 1.73611 prot_Q9UL54 [extracellular] -> ADP [cytosol] + phosphoprotein [cytosol] | several | - | - | -
(No223) | pmet_HMR_9577 [cytosol] + 1.73611 prot_Q9NRM7 [extracellular] -> ADP [cytosol] + phosphoprotein [cytosol] | several | - | - | -
(No224) | pmet_HMR_9577 [cytosol] + 1.73611 prot_Q9Y6M4 [extracellular] -> ADP [cytosol] + phosphoprotein [cytosol] | several | - | - | -

Subsystem: Transport